Pathway: Microbial metabolism in diverse environments - Pseudoalteromonas maricaloris SCSIO 43202 (part 2 of 2)
KEGG pathway pfli01120
Organism: Pseudoalteromonas maricaloris SCSIO 43202 (Prokaryotes > Bacteria > other Gammaproteobacteria > Pseudoalteromonas)
Derived from the reference map by orthology, which does not show that the pathway is active here.

[Further reactions]
  Pyruvate <=> Acetyl-CoA. Pyruvate + CoA + NAD+ <=> Acetyl-CoA + CO2 + NADH + H+ (R00209, EC 1.2.1.104). Catalysed by pyruvate dehydrogenase E1 component: aceE (CTT31_03640); dihydrolipoyl dehydrogenase: lpdA (CTT31_03650), CTT31_21930; pyruvate dehydrogenase E2 component (dihydrolipoyllysine-residue acetyltransferase): aceF (CTT31_03645).
  Succinate semialdehyde <=> Succinate. Succinate semialdehyde + NAD+ + H2O <=> Succinate + NADH + H+ (R00713, EC 1.2.1.16). Catalysed by succinate-semialdehyde dehydrogenase / glutarate-semialdehyde dehydrogenase: CTT31_08820, gabD.
  Succinate semialdehyde <=> Succinate. Succinate semialdehyde + NADP+ + H2O <=> Succinate + NADPH + H+ (R00714, EC 1.2.1.16, 1.2.1.79). Catalysed by succinate-semialdehyde dehydrogenase / glutarate-semialdehyde dehydrogenase: CTT31_08820, gabD.
  L-Glutamate <=> L-Glutamine. 2 L-Glutamate + NADP+ <=> L-Glutamine + 2-Oxoglutarate + NADPH + H+ (R00114, EC 1.4.1.13). Catalysed by glutamate synthase (NADPH) large chain: CTT31_06395; glutamate synthase (NADPH) small chain: CTT31_06400.
  L-Glutamate <=> 2-Oxoglutarate. L-Glutamate + NAD+ + H2O <=> 2-Oxoglutarate + Ammonia + NADH + H+ (R00243, EC 1.4.1.2). Catalysed by glutamate dehydrogenase: CTT31_08155.
  2-Oxoglutarate <=> Succinyl-CoA. 2-Oxoglutarate + CoA + NAD+ <=> Succinyl-CoA + CO2 + NADH + H+ (R08549, EC 1.2.1.105). Catalysed by 2-oxoglutarate dehydrogenase E1 component: CTT31_08270; dihydrolipoyl dehydrogenase: lpdA, CTT31_21930; 2-oxoglutarate dehydrogenase E2 component (dihydrolipoamide succinyltransferase): CTT31_08275.
  L-Glutamate <=> L-Glutamyl-tRNA(Glu). tRNA(Glu) + L-Glutamate + ATP <=> L-Glutamyl-tRNA(Glu) + Diphosphate + AMP (R05578, EC 6.1.1.17). Catalysed by glutamyl-tRNA synthetase: CTT31_03500.
  L-Glutamyl-tRNA(Glu) <=> (S)-4-Amino-5-oxopentanoate. L-Glutamyl-tRNA(Glu) + NADPH + H+ <=> (S)-4-Amino-5-oxopentanoate + tRNA(Glu) + NADP+ (R04109, EC 1.2.1.70). Catalysed by glutamyl-tRNA reductase: CTT31_03915.
  (S)-4-Amino-5-oxopentanoate <=> 5-Aminolevulinate. 5-Aminolevulinate <=> (S)-4-Amino-5-oxopentanoate (R02272, EC 5.4.3.8). Catalysed by glutamate-1-semialdehyde 2,1-aminomutase: CTT31_05870, hemL (CTT31_13940).
  5-Aminolevulinate <=> Porphobilinogen. 2 5-Aminolevulinate <=> Porphobilinogen + 2 H2O (R00036, EC 4.2.1.24). Catalysed by porphobilinogen synthase: CTT31_17355.
  Porphobilinogen <=> Hydroxymethylbilane. 4 Porphobilinogen + H2O <=> Hydroxymethylbilane + 4 Ammonia (R00084, EC 2.5.1.61). Catalysed by hydroxymethylbilane synthase: CTT31_00425.
  Hydroxymethylbilane <=> Uroporphyrinogen III. Hydroxymethylbilane <=> Uroporphyrinogen III + H2O (R03165, EC 4.2.1.75). Catalysed by uroporphyrinogen III methyltransferase / synthase: CTT31_00430.
  Uroporphyrinogen III <=> Precorrin 2. 2 S-Adenosyl-L-methionine + Uroporphyrinogen III <=> 2 S-Adenosyl-L-homocysteine + Precorrin 2 (R03194, EC 2.1.1.107). Catalysed by uroporphyrin-III C-methyltransferase / precorrin-2 dehydrogenase / sirohydrochlorin ferrochelatase: cobA (CTT31_01580); uroporphyrinogen III methyltransferase / synthase: CTT31_00430.
  Precorrin 2 <=> Sirohydrochlorin. Precorrin 2 + NAD+ <=> Sirohydrochlorin + NADH + H+ (R03947, EC 1.3.1.76). Catalysed by uroporphyrin-III C-methyltransferase / precorrin-2 dehydrogenase / sirohydrochlorin ferrochelatase: cobA.
  Isocitrate <=> Glyoxylate. Isocitrate <=> Succinate + Glyoxylate (R00479, EC 4.1.3.1). Catalysed by isocitrate/methylisocitrate lyase: CTT31_21455.
  Isocitrate <=> 2-Oxoglutarate. Isocitrate + NAD+ <=> 2-Oxoglutarate + CO2 + NADH + H+ (R00709, EC 1.1.1.41). Catalysed by isocitrate dehydrogenase (NAD+): CTT31_21190.
  3-Phospho-D-glycerate <=> 3-Phosphonooxypyruvate. 3-Phospho-D-glycerate + NAD+ <=> 3-Phosphonooxypyruvate + NADH + H+ (R01513, EC 1.1.1.95). Catalysed by D-3-phosphoglycerate dehydrogenase / 2-oxoglutarate reductase: CTT31_13990.
  Glycerone phosphate <=> Methylglyoxal. Glycerone phosphate <=> Methylglyoxal + Orthophosphate (R01016, EC 4.2.3.3). Catalysed by methylglyoxal synthase: CTT31_13440.
  D-Ribose 5-phosphate <=> 5-Phospho-alpha-D-ribose 1-diphosphate. ATP + D-Ribose 5-phosphate <=> AMP + 5-Phospho-alpha-D-ribose 1-diphosphate (R01049, EC 2.7.6.1). Catalysed by ribose-phosphate pyrophosphokinase: CTT31_03900, CTT31_17625.
  Glutaconyl-1-CoA <=> Crotonoyl-CoA. Glutaconyl-1-CoA <=> Crotonoyl-CoA + CO2 (R03028, EC 1.3.8.6, 7.2.4.5). Catalysed by carboxybiotin decarboxylase: CTT31_13175.
  L-Serine <=> O-Acetyl-L-serine. L-Serine + Acetyl-CoA <=> O-Acetyl-L-serine + CoA (R00586, EC 2.3.1.30). Catalysed by serine O-acetyltransferase: cysE (CTT31_14630).
  Hydrogen sulfide + O-Acetyl-L-serine <=> Acetate + L-Cysteine. O-Acetyl-L-serine + Hydrogen sulfide <=> L-Cysteine + Acetate (R00897, EC 2.5.1.47). Catalysed by cysteine synthase: cysK (CTT31_06935).
  L-Serine <=> 5,10-Methylenetetrahydromethanopterin. L-Serine + 5,6,7,8-Tetrahydromethanopterin <=> 5,10-Methylenetetrahydromethanopterin + Glycine + H2O (R09099, EC 2.1.2.1). Catalysed by glycine hydroxymethyltransferase: glyA.
  2-Phospho-D-glycerate <=> 3-Phospho-D-glycerate (R01518, EC 5.4.2.12). Catalysed by 2,3-bisphosphoglycerate-independent phosphoglycerate mutase: CTT31_15030.
  alpha-D-Glucose 6-phosphate <=> beta-D-Fructose 6-phosphate (R02740, EC 5.3.1.9). Catalysed by glucose-6-phosphate isomerase: CTT31_06770.
  Homogentisate <=> 4-Maleylacetoacetate. Homogentisate + Oxygen <=> 4-Maleylacetoacetate (R02519, EC 1.13.11.5). Catalysed by homogentisate 1,2-dioxygenase: CTT31_20130.
  4-Maleylacetoacetate <=> 4-Fumarylacetoacetate (R03181, EC 5.2.1.2). Catalysed by maleylacetoacetate isomerase: maiA (CTT31_20125).
  4-Hydroxybenzoate <=> Phenol. 4-Hydroxybenzoate <=> Phenol + CO2 (R01238, EC 4.1.1.61). Catalysed by flavin prenyltransferase: CTT31_02910.
  S-(Hydroxymethyl)glutathione <=> S-Formylglutathione. S-(Hydroxymethyl)glutathione + NAD+ <=> S-Formylglutathione + NADH + H+ (R06983, EC 1.1.1.284). Catalysed by S-(hydroxymethyl)glutathione dehydrogenase / alcohol dehydrogenase: CTT31_10325.
  S-Formylglutathione <=> Formate. S-Formylglutathione + H2O <=> Formate + Glutathione (R00527, EC 3.1.2.12). Catalysed by S-formylglutathione hydrolase: fghA (CTT31_10330).
  4-Cresol <=> 4-Hydroxybenzaldehyde. 4-Cresol + 4 Oxidized azurin + H2O <=> 4-Hydroxybenzaldehyde + 4 Reduced azurin + 4 H+ (R02675, EC 1.17.9.1). Catalysed by 4-cresol dehydrogenase (hydroxylating) flavoprotein subunit: CTT31_22445.
  Coenzyme F420 <=> Coenzyme F420-3. ATP + Coenzyme F420 + L-Glutamate <=> ADP + Coenzyme F420-3 + Orthophosphate (R09401, EC 6.3.2.32). Catalysed by gamma-F420-2:alpha-L-glutamate ligase: CTT31_06700.
  L-Aspartate 4-semialdehyde <=> (2S,4S)-4-Hydroxy-2,3,4,5-tetrahydrodipicolinate. L-Aspartate 4-semialdehyde + Pyruvate <=> (2S,4S)-4-Hydroxy-2,3,4,5-tetrahydrodipicolinate + H2O (R10147, EC 4.3.3.7). Catalysed by 4-hydroxy-tetrahydrodipicolinate synthase: CTT31_01290, CTT31_07555, CTT31_20285.
  3-Hydroxypimeloyl-CoA <=> 3-Oxopimeloyl-CoA. 3-Hydroxypimeloyl-CoA + NAD+ <=> 3-Oxopimeloyl-CoA + NADH + H+ (R05305, EC 1.1.1.35). Catalysed by 3-hydroxyacyl-CoA dehydrogenase / enoyl-CoA hydratase / 3-hydroxybutyryl-CoA epimerase: CTT31_19520; 3-hydroxyacyl-CoA dehydrogenase / enoyl-CoA hydratase / 3-hydroxybutyryl-CoA epimerase / enoyl-CoA isomerase: CTT31_00050.
  3-Oxopimeloyl-CoA <=> Glutaryl-CoA. 3-Oxopimeloyl-CoA + CoA <=> Glutaryl-CoA + Acetyl-CoA (R05586, EC 2.3.1.16). Catalysed by acetyl-CoA acyltransferase: CTT31_00045, fadI.
  Ammonia <=> L-Glutamine. ATP + L-Glutamate + Ammonia <=> ADP + Orthophosphate + L-Glutamine (R00253, EC 6.3.1.2). Catalysed by glutamine synthetase: glnA (CTT31_00860).
  Acrylic acid <=> Acrylamide. Acrylic acid + Ammonia <=> Acrylamide + H2O (R05551, EC 3.5.1.4). Catalysed by amidase: CTT31_11815.
  3'-Phosphoadenylyl sulfate <=> Adenylyl sulfate. 3'-Phosphoadenylyl sulfate + H2O <=> Adenylyl sulfate + Orthophosphate (R00508, EC 3.1.3.7). Catalysed by 3'(2'), 5'-bisphosphate nucleotidase: cysQ (CTT31_00975), cysQ (CTT31_01555).
  O-Succinyl-L-homoserine + Hydrogen sulfide <=> L-Homocysteine + Succinate (R01288, EC 2.5.1.48). Catalysed by cystathionine gamma-synthase: metB (CTT31_01790).
  Thiosulfate <=> Sulfite. Thiosulfate + Cyanide ion <=> Sulfite + Thiocyanate (R01931, EC 2.8.1.1). Catalysed by thiosulfate/3-mercaptopyruvate sulfurtransferase: CTT31_15935; thiosulfate sulfurtransferase: CTT31_14720; thiosulfate sulfurtransferase: CTT31_17160.
  D-Glucose 1-phosphate <=> UDP-glucose. UTP + D-Glucose 1-phosphate <=> Diphosphate + UDP-glucose (R00289, EC 2.7.7.9). Catalysed by UTP--glucose-1-phosphate uridylyltransferase: galU (CTT31_02875), galU (CTT31_05680).
  UDP-glucose <=> UDP-glucuronate. UDP-glucose + H2O + 2 NAD+ <=> UDP-glucuronate + 2 NADH + 2 H+ (R00286, EC 1.1.1.22). Catalysed by UDPglucose 6-dehydrogenase: CTT31_02720.
  O-Phospho-L-serine <=> L-Serine. O-Phospho-L-serine + H2O <=> L-Serine + Orthophosphate (R00582, EC 3.1.3.3). Catalysed by phosphoserine phosphatase: serB (CTT31_03575).
  (R)-Lactate <=> Pyruvate. (R)-Lactate + NAD+ <=> Pyruvate + NADH + H+ (R00704, EC 1.1.1.28). Catalysed by D-lactate dehydrogenase: CTT31_10605.
  Ethanol <=> Acetaldehyde. Ethanol + NAD+ <=> Acetaldehyde + NADH + H+ (R00754, EC 1.1.1.1). Catalysed by S-(hydroxymethyl)glutathione dehydrogenase / alcohol dehydrogenase: CTT31_10325; alcohol dehydrogenase, propanol-preferring: CTT31_22780.
  D-Fructose 1-phosphate <=> Glycerone phosphate. D-Fructose 1-phosphate <=> Glycerone phosphate + D-Glyceraldehyde (R02568, EC 4.1.2.13). Catalysed by fructose-bisphosphate aldolase, class II: CTT31_15155.
  D-Glucono-1,5-lactone <=> D-Gluconic acid. D-Glucono-1,5-lactone + H2O <=> D-Gluconic acid (R01519, EC 3.1.1.17). Catalysed by gluconolactonase: CTT31_22225.
  beta-D-Glucose <=> beta-D-Glucose 6-phosphate. ATP + beta-D-Glucose <=> ADP + beta-D-Glucose 6-phosphate (R01600, EC 2.7.1.2). Catalysed by glucokinase: glk (CTT31_07155); glucokinase: CTT31_17880.
  alpha-D-Glucose <=> alpha-D-Glucose 6-phosphate. ATP + alpha-D-Glucose <=> ADP + alpha-D-Glucose 6-phosphate (R01786, EC 2.7.1.2). Catalysed by glucokinase: glk; glucokinase: CTT31_17880.
  D-Glucose 1-phosphate <=> alpha-D-Glucose 6-phosphate (R00959, EC 5.4.2.2). Catalysed by phosphoglucomutase: CTT31_09295.
  Butanoyl-CoA <=> Crotonoyl-CoA. Butanoyl-CoA + NAD+ <=> Crotonoyl-CoA + NADH + H+ (R01171, EC 1.3.1.44). Catalysed by enoyl-[acyl-carrier protein] reductase / trans-2-enoyl-CoA reductase (NAD+): CTT31_13880.
  Cholesterol <=> Cholest-4-en-3-one. Cholesterol + Oxygen <=> Cholest-4-en-3-one + Hydrogen peroxide (R01459, EC 1.1.3.6). Catalysed by cholesterol oxidase: CTT31_17820.
  Pyridoxamine <=> Pyridoxal. Pyridoxamine + H2O + Oxygen <=> Pyridoxal + Ammonia + Hydrogen peroxide (R01710, EC 1.4.3.5). Catalysed by pyridoxamine 5'-phosphate oxidase: pdxH (CTT31_03545), pdxH (CTT31_09960).
  Pyridoxine <=> Pyridoxal. Pyridoxine + Oxygen <=> Pyridoxal + Hydrogen peroxide (R01711, EC 1.4.3.5). Catalysed by pyridoxamine 5'-phosphate oxidase: pdxH.
  L-Homoserine <=> O-Phospho-L-homoserine. ATP + L-Homoserine <=> ADP + O-Phospho-L-homoserine (R01771, EC 2.7.1.39). Catalysed by homoserine kinase: CTT31_13685.
  O-Phospho-L-homoserine <=> L-Threonine. O-Phospho-L-homoserine + H2O <=> L-Threonine + Orthophosphate (R01466, EC 4.2.3.1). Catalysed by threonine synthase: CTT31_13680.
  L-Threonine <=> Glycine. L-Threonine <=> Glycine + Acetaldehyde (R00751, EC 4.1.2.48). Catalysed by threonine aldolase: CTT31_18985.
  L-Homoserine <=> L-Aspartate 4-semialdehyde. L-Homoserine + NAD+ <=> L-Aspartate 4-semialdehyde + NADH + H+ (R01773, EC 1.1.1.3). Catalysed by bifunctional aspartokinase / homoserine dehydrogenase 1: CTT31_13690; bifunctional aspartokinase / homoserine dehydrogenase 2: CTT31_01795.
  L-Homoserine <=> L-Aspartate 4-semialdehyde. L-Homoserine + NADP+ <=> L-Aspartate 4-semialdehyde + NADPH + H+ (R01775, EC 1.1.1.3). Catalysed by bifunctional aspartokinase / homoserine dehydrogenase 1: CTT31_13690; bifunctional aspartokinase / homoserine dehydrogenase 2: CTT31_01795.
  L-Homoserine <=> O-Succinyl-L-homoserine. Succinyl-CoA + L-Homoserine <=> CoA + O-Succinyl-L-homoserine (R01777, EC 2.3.1.46). Catalysed by homoserine O-acetyltransferase/O-succinyltransferase: CTT31_01215; homoserine O-succinyltransferase/O-acetyltransferase: CTT31_05300.
  epsilon-Caprolactone <=> 6-Hydroxyhexanoic acid. epsilon-Caprolactone + H2O <=> 6-Hydroxyhexanoic acid (R03751, EC 3.1.1.17). Catalysed by gluconolactonase: CTT31_22225.
  N-Succinyl-LL-2,6-diaminoheptanedioate <=> LL-2,6-Diaminoheptanedioate. N-Succinyl-LL-2,6-diaminoheptanedioate + H2O <=> Succinate + LL-2,6-Diaminoheptanedioate (R02734, EC 3.5.1.18). Catalysed by succinyl-diaminopimelate desuccinylase: CTT31_04615, CTT31_09630, CTT31_10585.
  LL-2,6-Diaminoheptanedioate <=> meso-2,6-Diaminoheptanedioate (R02735, EC 5.1.1.7). Catalysed by diaminopimelate epimerase: CTT31_00395.
  meso-2,6-Diaminoheptanedioate <=> L-Lysine. meso-2,6-Diaminoheptanedioate <=> L-Lysine + CO2 (R00451, EC 4.1.1.20). Catalysed by diaminopimelate decarboxylase: lysA (CTT31_00400), CTT31_01280, CTT31_11260.
  L-Fuculose 1-phosphate <=> (S)-Lactaldehyde + Glycerone phosphate. L-Fuculose 1-phosphate <=> Glycerone phosphate + (S)-Lactaldehyde (R02262, EC 4.1.2.17). Catalysed by L-fuculose-phosphate aldolase: CTT31_07550.
  3-Hydroxy-3-(4-methylpent-3-en-1-yl)glutaryl-CoA <=> 7-Methyl-3-oxo-6-octenoyl-CoA. 3-Hydroxy-3-(4-methylpent-3-en-1-yl)glutaryl-CoA <=> 7-Methyl-3-oxo-6-octenoyl-CoA + Acetate (R08090, EC 4.1.3.4). Catalysed by hydroxymethylglutaryl-CoA lyase: CTT31_09930.
  7-Methyl-3-oxo-6-octenoyl-CoA <=> 5-Methylhex-4-enoyl-CoA + Acetyl-CoA. 7-Methyl-3-oxo-6-octenoyl-CoA + CoA <=> 5-Methylhex-4-enoyl-CoA + Acetyl-CoA (R08091, EC 2.3.1.16). Catalysed by acetyl-CoA acyltransferase: CTT31_00045, fadI.
  (2E)-5-Methylhexa-2,4-dienoyl-CoA <=> 3-Hydroxy-5-methylhex-4-enoyl-CoA. (2E)-5-Methylhexa-2,4-dienoyl-CoA + H2O <=> 3-Hydroxy-5-methylhex-4-enoyl-CoA (R08093, EC 4.2.1.17). Catalysed by 3-hydroxyacyl-CoA dehydrogenase / enoyl-CoA hydratase / 3-hydroxybutyryl-CoA epimerase: CTT31_19520; 3-hydroxyacyl-CoA dehydrogenase / enoyl-CoA hydratase / 3-hydroxybutyryl-CoA epimerase / enoyl-CoA isomerase: CTT31_00050.
  3-Hydroxy-5-methylhex-4-enoyl-CoA <=> 5-Methyl-3-oxo-4-hexenoyl-CoA. 3-Hydroxy-5-methylhex-4-enoyl-CoA + NAD+ <=> 5-Methyl-3-oxo-4-hexenoyl-CoA + NADH + H+ (R08094, EC 1.1.1.35). Catalysed by 3-hydroxyacyl-CoA dehydrogenase / enoyl-CoA hydratase / 3-hydroxybutyryl-CoA epimerase: CTT31_19520; 3-hydroxyacyl-CoA dehydrogenase / enoyl-CoA hydratase / 3-hydroxybutyryl-CoA epimerase / enoyl-CoA isomerase: CTT31_00050.
  5-Methyl-3-oxo-4-hexenoyl-CoA <=> 3-Methylcrotonyl-CoA. 5-Methyl-3-oxo-4-hexenoyl-CoA + CoA <=> 3-Methylcrotonyl-CoA + Acetyl-CoA (R08095, EC 2.3.1.16). Catalysed by acetyl-CoA acyltransferase: CTT31_00045, fadI.
  2-Aminoethylphosphonate <=> Phosphonoacetaldehyde. 2-Aminoethylphosphonate + Pyruvate <=> Phosphonoacetaldehyde + L-Alanine (R04152, EC 2.6.1.37). Catalysed by 2-aminoethylphosphonate-pyruvate transaminase: phnW (CTT31_02365).
  O-Phospho-L-serine <=> 3-Phosphonooxypyruvate. O-Phospho-L-serine + 2-Oxoglutarate <=> 3-Phosphonooxypyruvate + L-Glutamate (R04173, EC 2.6.1.52). Catalysed by phosphoserine aminotransferase: CTT31_08570.
  2,3,4,5-Tetrahydrodipicolinate <=> (2S,4S)-4-Hydroxy-2,3,4,5-tetrahydrodipicolinate. 2,3,4,5-Tetrahydrodipicolinate + NAD+ + H2O <=> (2S,4S)-4-Hydroxy-2,3,4,5-tetrahydrodipicolinate + NADH + H+ (R04198, EC 1.17.1.8). Catalysed by 4-hydroxy-tetrahydrodipicolinate reductase: CTT31_07040.
  2,3,4,5-Tetrahydrodipicolinate <=> (2S,4S)-4-Hydroxy-2,3,4,5-tetrahydrodipicolinate. 2,3,4,5-Tetrahydrodipicolinate + NADP+ + H2O <=> (2S,4S)-4-Hydroxy-2,3,4,5-tetrahydrodipicolinate + NADPH + H+ (R04199, EC 1.17.1.8). Catalysed by 4-hydroxy-tetrahydrodipicolinate reductase: CTT31_07040.
  2,3,4,5-Tetrahydrodipicolinate <=> N-Succinyl-2-L-amino-6-oxoheptanedioate. Succinyl-CoA + 2,3,4,5-Tetrahydrodipicolinate + H2O <=> CoA + N-Succinyl-2-L-amino-6-oxoheptanedioate (R04365, EC 2.3.1.117). Catalysed by 2,3,4,5-tetrahydropyridine-2,6-dicarboxylate N-succinyltransferase: CTT31_01285, dapD (CTT31_11690).
  N-Succinyl-LL-2,6-diaminoheptanedioate <=> N-Succinyl-2-L-amino-6-oxoheptanedioate. N-Succinyl-LL-2,6-diaminoheptanedioate + 2-Oxoglutarate <=> N-Succinyl-2-L-amino-6-oxoheptanedioate + L-Glutamate (R04475, EC 2.6.1.17). Catalysed by acetylornithine/N-succinyldiaminopimelate aminotransferase: CTT31_01885, CTT31_20435.
  Chloroacetic acid <=> Glycolate. Chloroacetic acid + H2O <=> Glycolate + Hydrochloric acid (R05287, EC 3.8.1.2). Catalysed by 2-haloacid dehalogenase: CTT31_10670.
  trans-3-Chloro-2-propene-1-ol <=> trans-3-Chloroallyl aldehyde. trans-3-Chloro-2-propene-1-ol + NAD+ <=> trans-3-Chloroallyl aldehyde + NADH + H+ (R05233, EC 1.1.1.1). Catalysed by S-(hydroxymethyl)glutathione dehydrogenase / alcohol dehydrogenase: CTT31_10325; alcohol dehydrogenase, propanol-preferring: CTT31_22780.
  cis-3-Chloro-2-propene-1-ol <=> cis-3-Chloroallyl aldehyde. cis-3-Chloro-2-propene-1-ol + NAD+ <=> cis-3-Chloroallyl aldehyde + NADH + H+ (R05234, EC 1.1.1.1). Catalysed by S-(hydroxymethyl)glutathione dehydrogenase / alcohol dehydrogenase: CTT31_10325; alcohol dehydrogenase, propanol-preferring: CTT31_22780.
  Benzoylacetyl-CoA <=> Benzoyl-CoA. Benzoylacetyl-CoA + CoA <=> Benzoyl-CoA + Acetyl-CoA (R05506, EC 2.3.1.16). Catalysed by acetyl-CoA acyltransferase: CTT31_00045, fadI.
  1-Hydroxymethylnaphthalene <=> 1-Naphthaldehyde. 1-Hydroxymethylnaphthalene + NAD+ <=> 1-Naphthaldehyde + NADH + H+ (R06917, EC 1.1.1.1). Catalysed by S-(hydroxymethyl)glutathione dehydrogenase / alcohol dehydrogenase: CTT31_10325; alcohol dehydrogenase, propanol-preferring: CTT31_22780.
  (2-Naphthyl)methanol <=> 2-Naphthaldehyde. (2-Naphthyl)methanol + NAD+ <=> 2-Naphthaldehyde + NADH + H+ (R06927, EC 1.1.1.1). Catalysed by S-(hydroxymethyl)glutathione dehydrogenase / alcohol dehydrogenase: CTT31_10325; alcohol dehydrogenase, propanol-preferring: CTT31_22780.
  2-Phenylacetamide <=> Phenylacetic acid. 2-Phenylacetamide + H2O <=> Phenylacetic acid + Ammonia (R02540, EC 3.5.1.4). Catalysed by amidase: CTT31_11815.
  Benzamide <=> Benzoate. Benzamide + H2O <=> Benzoate + Ammonia (R05590, EC 3.5.1.4). Catalysed by amidase: CTT31_11815.
  Trinitrotoluene <=> 4-Hydroxylamino-2,6-dinitrotoluene. Trinitrotoluene + 2 NADPH + 2 H+ <=> 4-Hydroxylamino-2,6-dinitrotoluene + 2 NADP+ + H2O (R08014, EC 1.-.-.-). Catalysed by nitroreductase / dihydropteridine reductase: CTT31_13020; N-ethylmaleimide reductase: CTT31_05190, CTT31_10940, CTT31_20910.
  Trinitrotoluene <=> 4-Hydroxylamino-2,6-dinitrotoluene. Trinitrotoluene + 2 NADH + 2 H+ <=> 4-Hydroxylamino-2,6-dinitrotoluene + 2 NAD+ + H2O (R08017, EC 1.-.-.-). Catalysed by nitroreductase / dihydropteridine reductase: CTT31_13020; N-ethylmaleimide reductase: CTT31_05190, CTT31_10940, CTT31_20910.
  Trinitrotoluene <=> 2-Hydroxylamino-4,6-dinitrotoluene. Trinitrotoluene + 2 NADH + 2 H+ <=> 2-Hydroxylamino-4,6-dinitrotoluene + 2 NAD+ + H2O (R08042, EC 1.-.-.-). Catalysed by nitroreductase / dihydropteridine reductase: CTT31_13020; N-ethylmaleimide reductase: CTT31_05190, CTT31_10940, CTT31_20910.
  2,4-Dimethylphenol <=> 4-Hydroxy-3-methylbenzaldehyde. 2,4-Dimethylphenol + 4 Oxidized azurin + H2O <=> 4-Hydroxy-3-methylbenzaldehyde + 4 Reduced azurin + 4 H+ (R11194, EC 1.17.9.1). Catalysed by 4-cresol dehydrogenase (hydroxylating) flavoprotein subunit: CTT31_22445.
  3,24-Dioxocholest-4-en-26-oyl-CoA <=> 3-Oxochol-4-en-24-oyl-CoA. 3,24-Dioxocholest-4-en-26-oyl-CoA + CoA <=> 3-Oxochol-4-en-24-oyl-CoA + Propanoyl-CoA (R13467, EC 2.3.1.16). Catalysed by acetyl-CoA acyltransferase: CTT31_00045, fadI.
  3,22-Dioxochol-4-en-24-oyl-CoA <=> 3-Oxopregnene-20-carboxyl-CoA. 3,22-Dioxochol-4-en-24-oyl-CoA + CoA <=> 3-Oxopregnene-20-carboxyl-CoA + Acetyl-CoA (R13471, EC 2.3.1.16). Catalysed by acetyl-CoA acyltransferase: CTT31_00045, fadI.
  3-[(3aS,4S,5R,7aS)-5-Hydroxy-7a-methyl-1-oxooctahydro-1H-inden-4-yl]-3-oxopropanoyl-CoA <=> (3aS,4S,5R,7aS)-5-Hydroxy-7a-methyl-1-oxooctahydro-1H-indene-4-carboxyl-CoA + Acetyl-CoA. 3-[(3aS,4S,5R,7aS)-5-Hydroxy-7a-methyl-1-oxooctahydro-1H-inden-4-yl]-3-oxopropanoyl-CoA + CoA <=> (3aS,4S,5R,7aS)-5-Hydroxy-7a-methyl-1-oxooctahydro-1H-indene-4-carboxyl-CoA + Acetyl-CoA (R13479, EC 2.3.1.16). Catalysed by acetyl-CoA acyltransferase: CTT31_00045, fadI.
  9-Carboxy-6-methyl-3,7-dioxononanoyl-CoA <=> 7-Carboxy-4-methyl-5-oxoheptanoyl-CoA. 9-Carboxy-6-methyl-3,7-dioxononanoyl-CoA + CoA <=> 7-Carboxy-4-methyl-5-oxoheptanoyl-CoA + Acetyl-CoA (R13483, EC 2.3.1.16). Catalysed by acetyl-CoA acyltransferase: CTT31_00045, fadI.

[Other genes on the map]
  fdx (CTT31_15340): ISC system 2Fe-2S type ferredoxin [K04755]

[Modules complete in this genome]
  Pentose phosphate pathway (Pentose phosphate cycle) (M00004)
  Pentose phosphate pathway, oxidative phase, glucose-6P => ribulose-5P (M00006)
  Pentose phosphate pathway, non-oxidative phase, fructose-6P => ribose-5P (M00007)
  Entner-Doudoroff pathway, glucose-6P => glyceraldehyde-3P + pyruvate (M00008)
  Assimilatory sulfate reduction, sulfate => H2S (M00176)
  Phosphate acetyltransferase-acetate kinase pathway, acetyl-CoA => acetate (M00579)
  CAM (Crassulacean acid metabolism), dark (M00168)
  Methylcitrate cycle (M00982)
